A KEGG organism pathway
Organism: Caldanaerobacter subterraneus subsp. tengcongensis (Prokaryotes > Bacteria > Clostridia > Caldanaerobacter) (part 2 of 5)
Projected from a reference pathway through KEGG orthologs, so not all of it need apply to this organism.

Reaction sequence 18:
Step 3: 5,10-Methenyltetrahydrofolate <=> 10-Formyltetrahydrofolate. 5,10-Methenyltetrahydrofolate + H2O <=> 10-Formyltetrahydrofolate + H+ (R01655, EC 3.5.4.9). Catalysed by methylenetetrahydrofolate dehydrogenase (NADP+) / methenyltetrahydrofolate cyclohydrolase: FolD; methenyltetrahydrofolate cyclohydrolase: TTE0456.
Step 4: 10-Formyltetrahydrofolate <=> Tetrahydrofolate. Tetrahydrofolate + Formate + ATP <=> ADP + Orthophosphate + 10-Formyltetrahydrofolate (R00943, EC 6.3.4.3). Catalysed by formate--tetrahydrofolate ligase: MIS1 (TTE2391).

Reaction sequence 19 (genes listed for only part of it):
Step 1: L-Histidine <=> Urocanate. L-Histidine <=> Urocanate + Ammonia (R01168, EC 4.3.1.3). Catalysed by histidine ammonia-lyase: HutH (TTE0844).
Step 2: Urocanate <=> 4-Imidazolone-5-propanoate. 4-Imidazolone-5-propanoate <=> Urocanate + H2O (R02914, EC 4.2.1.49). Catalysed by urocanate hydratase: HutU (TTE0449).
Step 3: 4-Imidazolone-5-propanoate <=> N-Formimino-L-glutamate. 4-Imidazolone-5-propanoate + H2O <=> N-Formimino-L-glutamate (R02288, EC 3.5.2.7). Catalysed by imidazolonepropionase: HutI (TTE0451).
Step 4: N-Formimino-L-glutamate <=> N-Formyl-L-glutamate. Reaction R02286. No gene is listed for this step.
Step 5: N-Formyl-L-glutamate <=> L-Glutamate. Reaction R00525. No gene is listed for this step.
- Alternative to steps 4-5: N-Formimino-L-glutamate <=> L-Glutamate. 5-Formiminotetrahydrofolate + L-Glutamate <=> Tetrahydrofolate + N-Formimino-L-glutamate (R02287, EC 2.1.2.5). Catalysed by glutamate formiminotransferase / 5-formyltetrahydrofolate cyclo-ligase: TTE0450.

Reaction sequence 20:
Step 1: Glycine + Lipoylprotein <=> [Protein]-S8-aminomethyldihydrolipoyllysine + CO2 (R03425, EC 1.4.4.2). Catalysed by glycine cleavage system P protein (glycine dehydrogenase) subunit 1: GcvP2 (TTE0294); glycine cleavage system P protein (glycine dehydrogenase) subunit 2: GcvP (TTE0293).
Step 2: [Protein]-S8-aminomethyldihydrolipoyllysine + Tetrahydrofolate <=> Dihydrolipoylprotein + 5,10-Methylenetetrahydrofolate + Ammonia (R04125, EC 2.1.2.10). Catalysed by glycine cleavage system T protein (aminomethyltransferase): GcvT (TTE0296).
Step 3: Dihydrolipoylprotein <=> Lipoylprotein. Dihydrolipoylprotein + NAD+ <=> Lipoylprotein + NADH + H+ (R03815, EC 1.8.1.4). Catalysed by dihydrolipoyl dehydrogenase: Lpd (TTE0088), Lpd2 (TTE1674).
Step 4: From the substrate of step 2: Glycine + Tetrahydrofolate <=> Ammonia + 5,10-Methylenetetrahydrofolate. Glycine + Tetrahydrofolate + NAD+ <=> 5,10-Methylenetetrahydrofolate + Ammonia + CO2 + NADH + H+ (R01221, EC 1.4.1.27). Catalysed by glycine cleavage system P protein (glycine dehydrogenase) subunit 1: GcvP2; glycine cleavage system P protein (glycine dehydrogenase) subunit 2: GcvP; dihydrolipoyl dehydrogenase: Lpd, Lpd2; glycine cleavage system T protein (aminomethyltransferase): GcvT; glycine cleavage system H protein: GcvH (TTE0089), GcvH2 (TTE0295).

Reaction sequence 21:
Step 1: 3-Methyl-2-oxobutanoic acid + Acetyl-CoA <=> alpha-Isopropylmalate. alpha-Isopropylmalate + CoA <=> Acetyl-CoA + 3-Methyl-2-oxobutanoic acid + H2O (R01213, EC 2.3.3.13). Catalysed by 2-isopropylmalate synthase: LeuA (TTE0016).
Step 2: alpha-Isopropylmalate => (2R,3S)-3-Isopropylmalate. alpha-Isopropylmalate <=> 2-Isopropylmaleate + H2O (R03968, EC 4.2.1.33). Catalysed by 3-isopropylmalate/(R)-2-methylmalate dehydratase large subunit: LeuC (TTE0017); 3-isopropylmalate/(R)-2-methylmalate dehydratase small subunit: LeuD (TTE0018). Then: (2R,3S)-3-Isopropylmalate <=> 2-Isopropylmaleate + H2O (R04001, EC 4.2.1.33). Catalysed by 3-isopropylmalate/(R)-2-methylmalate dehydratase large subunit: LeuC; 3-isopropylmalate/(R)-2-methylmalate dehydratase small subunit: LeuD.
Step 3: (2R,3S)-3-Isopropylmalate <=> 4-Methyl-2-oxopentanoate. (2R,3S)-3-Isopropylmalate + NAD+ <=> (2S)-2-Isopropyl-3-oxosuccinate + NADH + H+ (R04426, EC 1.1.1.85). Catalysed by 3-isopropylmalate dehydrogenase: LeuB (TTE0019). Then: 4-Methyl-2-oxopentanoate + CO2 <=> (2S)-2-Isopropyl-3-oxosuccinate (R01652). Non-enzymatic.

Reaction sequence 22 (genes listed for only part of it):
Step 1: Pyruvate + Thiamin diphosphate => 2-(alpha-Hydroxyethyl)thiamine diphosphate. Pyruvate + Thiamin diphosphate <=> 2-(alpha-Hydroxyethyl)thiamine diphosphate + CO2 (R00014, EC 2.2.1.6). Catalysed by acetolactate synthase I/II/III large subunit: IlvB; acetolactate synthase I/III small subunit: IlvH.
Step 2: 2-(alpha-Hydroxyethyl)thiamine diphosphate + Enzyme N6-(lipoyl)lysine => [Dihydrolipoyllysine-residue acetyltransferase] S-acetyldihydrolipoyllysine + Thiamin diphosphate. Reaction R03270. No gene is listed for this step.
Step 3: [Dihydrolipoyllysine-residue acetyltransferase] S-acetyldihydrolipoyllysine => Acetyl-CoA + Enzyme N6-(dihydrolipoyl)lysine. Acetyl-CoA + Enzyme N6-(dihydrolipoyl)lysine <=> CoA + [Dihydrolipoyllysine-residue acetyltransferase] S-acetyldihydrolipoyllysine (R02569, EC 2.3.1.12). Catalysed by pyruvate dehydrogenase E2 component (dihydrolipoyllysine-residue acetyltransferase): AceF (TTE0188), AceF2 (TTE0690), AceF3 (TTE1668).
- Alternative to steps 1-3: Pyruvate <=> Acetyl-CoA. Pyruvate + CoA + NAD+ <=> Acetyl-CoA + CO2 + NADH + H+ (R00209, EC 1.2.1.104). Catalysed by dihydrolipoyl dehydrogenase: Lpd, Lpd2; pyruvate dehydrogenase E2 component (dihydrolipoyllysine-residue acetyltransferase): AceF, AceF2, AceF3. Alternatively: 2 Reduced ferredoxin + Acetyl-CoA + CO2 + 2 H+ <=> 2 Oxidized ferredoxin + Pyruvate + CoA (R01196, EC 1.2.7.1, 1.2.7.11). Catalysed by 2-oxoglutarate/2-oxoacid ferredoxin oxidoreductase subunit alpha: PorA2 (TTE0961), PorA3 (TTE1209), PorA4 (TTE1340), PorA6 (TTE2198); 2-oxoglutarate/2-oxoacid ferredoxin oxidoreductase subunit beta: PorB (TTE0960), PorB2 (TTE1210), PorB3 (TTE1341); pyruvate-ferredoxin/flavodoxin oxidoreductase: PorA (TTE0445). Alternatively: Pyruvate + CoA + Oxidized flavodoxin <=> Acetyl-CoA + CO2 + Reduced flavodoxin (R10866, EC 1.2.8.1). Catalysed by pyruvate-ferredoxin/flavodoxin oxidoreductase: PorA.
Step 4: Enzyme N6-(dihydrolipoyl)lysine <=> Enzyme N6-(lipoyl)lysine. Enzyme N6-(dihydrolipoyl)lysine + NAD+ <=> Enzyme N6-(lipoyl)lysine + NADH + H+ (R07618, EC 1.8.1.4). Catalysed by dihydrolipoyl dehydrogenase: Lpd, Lpd2.

Reaction sequence 23:
Step 1: Octanoyl-[acp] <=> [Lipoyl-carrier protein E2]-N6-octanoyl-L-lysine. Octanoyl-[acp] + Lipoyl-carrier protein E2 <=> [Lipoyl-carrier protein E2]-N6-octanoyl-L-lysine + Acyl-carrier protein (R12427, EC 2.3.1.181). Catalysed by lipoyl(octanoyl) transferase: LipB (TTE1673).
Step 2: [Lipoyl-carrier protein E2]-N6-octanoyl-L-lysine <=> Enzyme N6-(dihydrolipoyl)lysine. [Lipoyl-carrier protein E2]-N6-octanoyl-L-lysine + [Fe-S] cluster scaffold protein carrying a [4Fe-4S]2+ cluster + 2 S-Adenosyl-L-methionine + 2 Reduced [2Fe-2S] ferredoxin + 8 H+ <=> Enzyme N6-(dihydrolipoyl)lysine + [Fe-S] cluster scaffold protein + 2 Hydrogen sulfide + 4 Fe2+ + 2 L-Methionine + 2 5'-Deoxyadenosine + 2 Oxidized [2Fe-2S] ferredoxin (R12423, EC 2.8.1.8). Catalysed by lipoyl synthase: LipA2 (TTE1672).
Step 3: From the substrate of step 1: Octanoyl-[acp] <=> [Glycine cleavage system H]-N6-octanoyl-L-lysine. Octanoyl-[acp] + Glycine cleavage system H <=> [Glycine cleavage system H]-N6-octanoyl-L-lysine + Acyl-carrier protein (R12428, EC 2.3.1.181). Catalysed by lipoyl(octanoyl) transferase: LipB.
Step 4: [Glycine cleavage system H]-N6-octanoyl-L-lysine <=> Dihydrolipoylprotein. [Glycine cleavage system H]-N6-octanoyl-L-lysine + [Fe-S] cluster scaffold protein carrying a [4Fe-4S]2+ cluster + 2 S-Adenosyl-L-methionine + 2 Reduced [2Fe-2S] ferredoxin + 8 H+ <=> Dihydrolipoylprotein + [Fe-S] cluster scaffold protein + 2 Hydrogen sulfide + 4 Fe2+ + 2 L-Methionine + 2 5'-Deoxyadenosine + 2 Oxidized [2Fe-2S] ferredoxin (R12424, EC 2.8.1.8). Catalysed by lipoyl synthase: LipA2.

Reaction sequence 24:
Step 1: 5-(2-Hydroxyethyl)-4-methylthiazole <=> 4-Methyl-5-(2-phosphooxyethyl)thiazole. ATP + 5-(2-Hydroxyethyl)-4-methylthiazole <=> ADP + 4-Methyl-5-(2-phosphooxyethyl)thiazole (R04448, EC 2.7.1.50). Catalysed by hydroxyethylthiazole kinase: ThiM (TTE2232).
Step 2: New starting compound: 4-Amino-5-hydroxymethyl-2-methylpyrimidine <=> 4-Amino-2-methyl-5-(phosphooxymethyl)pyrimidine. ATP + 4-Amino-5-hydroxymethyl-2-methylpyrimidine <=> ADP + 4-Amino-2-methyl-5-(phosphooxymethyl)pyrimidine (R03471, EC 2.7.1.49). Catalysed by hydroxymethylpyrimidine/phosphomethylpyrimidine kinase: ThiD (TTE2235).
Step 3: 4-Amino-2-methyl-5-(phosphooxymethyl)pyrimidine <=> 4-Amino-5-hydroxymethyl-2-methylpyrimidine diphosphate. ATP + 4-Amino-2-methyl-5-(phosphooxymethyl)pyrimidine <=> ADP + 4-Amino-5-hydroxymethyl-2-methylpyrimidine diphosphate (R04509, EC 2.7.4.7). Catalysed by hydroxymethylpyrimidine/phosphomethylpyrimidine kinase: ThiD.
Step 4: 4-Amino-5-hydroxymethyl-2-methylpyrimidine diphosphate + 4-Methyl-5-(2-phosphooxyethyl)thiazole <=> Thiamin monophosphate. 4-Amino-5-hydroxymethyl-2-methylpyrimidine diphosphate + 4-Methyl-5-(2-phosphooxyethyl)thiazole <=> Diphosphate + Thiamin monophosphate (R03223, EC 2.5.1.3). Catalysed by thiamine-phosphate pyrophosphorylase: ThiE (TTE2233).

Reaction sequence 25:
Step 1: L-Glutamate <=> L-Glutamyl 5-phosphate. ATP + L-Glutamate <=> ADP + L-Glutamyl 5-phosphate (R00239, EC 2.7.2.11). Catalysed by glutamate 5-kinase: ProB (TTE1277).
Step 2: L-Glutamyl 5-phosphate <=> L-Glutamate 5-semialdehyde. L-Glutamate 5-semialdehyde + Orthophosphate + NADP+ <=> L-Glutamyl 5-phosphate + NADPH + H+ (R03313, EC 1.2.1.41). Catalysed by glutamate-5-semialdehyde dehydrogenase: ProA (TTE1278).
Step 3: L-Glutamate 5-semialdehyde <=> (S)-1-Pyrroline-5-carboxylate. L-Glutamate 5-semialdehyde <=> (S)-1-Pyrroline-5-carboxylate + H2O (R03314). Non-enzymatic.
Step 4: (S)-1-Pyrroline-5-carboxylate <=> L-Proline. L-Proline + NADP+ <=> (S)-1-Pyrroline-5-carboxylate + NADPH + H+ (R01251, EC 1.5.1.2). Catalysed by pyrroline-5-carboxylate reductase: ProC (TTE1361).

Reaction sequence 26:
Step 1: alpha-D-Glucose <=> alpha-D-Glucose 6-phosphate. Reaction R01786 (NagC, NagC2, NagC4, NagC5), as in step 1 of reaction sequence 4.
Step 2: alpha-D-Glucose 6-phosphate <=> D-Glucose 1-phosphate. D-Glucose 1-phosphate <=> alpha-D-Glucose 6-phosphate (R00959, EC 5.4.2.2). Catalysed by phosphoglucomutase: CpsG3 (TTE2704); phosphomannomutase / phosphoglucomutase: CpsG (TTE0731).
Step 3: D-Glucose 1-phosphate <=> UDP-glucose. UTP + D-Glucose 1-phosphate <=> Diphosphate + UDP-glucose (R00289, EC 2.7.7.9). Catalysed by UTP--glucose-1-phosphate uridylyltransferase: GalU (TTE0732).

Reaction sequence 27:
Step 1: Carbamoyl phosphate + L-Ornithine <=> L-Citrulline. Carbamoyl phosphate + L-Ornithine <=> Orthophosphate + L-Citrulline (R01398, EC 2.1.3.3). Catalysed by ornithine carbamoyltransferase: ArgF (TTE0532).
Step 2: L-Citrulline + L-Aspartate <=> N-(L-Arginino)succinate. ATP + L-Citrulline + L-Aspartate <=> AMP + Diphosphate + N-(L-Arginino)succinate (R01954, EC 6.3.4.5). Catalysed by argininosuccinate synthase: ArgG (TTE2494).
Step 3: N-(L-Arginino)succinate <=> L-Arginine + Fumarate. N-(L-Arginino)succinate <=> Fumarate + L-Arginine (R01086, EC 4.3.2.1). Catalysed by argininosuccinate lyase: ArgH (TTE2493).

Reaction sequence 28:
Step 1: D-Fructose 6-phosphate <=> D-Mannose 6-phosphate. D-Mannose 6-phosphate <=> D-Fructose 6-phosphate (R00772, EC 5.3.1.8). Catalysed by mannose-6-phosphate isomerase: ManA (TTE1751).
Step 2: D-Mannose 6-phosphate <=> D-Mannose 1-phosphate (R01818, EC 5.4.2.8). Catalysed by phosphomannomutase: CpsG3; phosphomannomutase / phosphoglucomutase: CpsG; mannose-1-phosphate guanylyltransferase / phosphomannomutase: Gcd1.2 (TTE2013).
Step 3: D-Mannose 1-phosphate <=> GDP-mannose. GTP + D-Mannose 1-phosphate <=> Diphosphate + GDP-mannose (R00885, EC 2.7.7.13). Catalysed by mannose-1-phosphate guanylyltransferase: Gcd1 (TTE0065); mannose-1-phosphate guanylyltransferase / phosphomannomutase: Gcd1.2.

Reaction sequence 29:
Step 1: L-Serine <=> O-Acetyl-L-serine. L-Serine + Acetyl-CoA <=> O-Acetyl-L-serine + CoA (R00586, EC 2.3.1.30). Catalysed by serine O-acetyltransferase: CysE (TTE2316).
Step 2: O-Acetyl-L-serine + Hydrogen sulfide <=> L-Cysteine. O-Acetyl-L-serine + Hydrogen sulfide <=> L-Cysteine + Acetate (R00897, EC 2.5.1.47). Catalysed by cysteine synthase: CysK (TTE1134), CysK2 (TTE2478).

Reaction sequence 30:
Step 1: alpha-D-Galactose <=> alpha-D-Galactose 1-phosphate. ATP + alpha-D-Galactose <=> ADP + alpha-D-Galactose 1-phosphate (R01092, EC 2.7.1.6). Catalysed by galactokinase: GalK (TTE1928).
Step 2: alpha-D-Galactose 1-phosphate <=> UDP-alpha-D-galactose. UDP-glucose + alpha-D-Galactose 1-phosphate <=> D-Glucose 1-phosphate + UDP-alpha-D-galactose (R00955, EC 2.7.7.12). Catalysed by UDPglucose--hexose-1-phosphate uridylyltransferase: GalT (TTE0273), TTE1929.

Reaction sequence 31:
Step 1: Acetyl-CoA <=> Acetyl phosphate. Acetyl-CoA + Orthophosphate <=> CoA + Acetyl phosphate (R00230, EC 2.3.1.8). Catalysed by phosphate acetyltransferase: Pta (TTE1482).
Step 2: Acetyl phosphate <=> Acetate. ATP + Acetate <=> ADP + Acetyl phosphate (R00315, EC 2.7.2.1). Catalysed by acetate kinase: ackA (TTE1481).

Reaction sequence 32 (genes listed for only part of it):
Step 1: beta-D-Glucose 6-phosphate <=> D-Glucono-1,5-lactone 6-phosphate. beta-D-Glucose 6-phosphate + NADP+ <=> D-Glucono-1,5-lactone 6-phosphate + NADPH + H+ (R02736, EC 1.1.1.363, 1.1.1.49). Catalysed by glucose-6-phosphate 1-dehydrogenase: Zwf (TTE1005). Alternatively: beta-D-Glucose 6-phosphate + NAD+ <=> D-Glucono-1,5-lactone 6-phosphate + NADH + H+ (R10907, EC 1.1.1.363). Catalysed by glucose-6-phosphate 1-dehydrogenase: Zwf.
Step 2: D-Glucono-1,5-lactone 6-phosphate <=> 6-Phospho-D-gluconate. Reaction R02035. No gene is listed for this step.
Step 3: 6-Phospho-D-gluconate <=> D-Ribulose 5-phosphate. 6-Phospho-D-gluconate + NADP+ <=> D-Ribulose 5-phosphate + CO2 + NADPH + H+ (R01528, EC 1.1.1.44). Catalysed by 6-phosphogluconate dehydrogenase: Gnd (TTE0195), Gnd2 (TTE1941). Alternatively: 6-Phospho-D-gluconate + NAD+ <=> D-Ribulose 5-phosphate + CO2 + NADH + H+ (R10221, EC 1.1.1.343). Catalysed by 6-phosphogluconate dehydrogenase: Gnd, Gnd2.
Step 4: D-Ribulose 5-phosphate <=> D-Xylulose 5-phosphate. Reaction R01529 (Rpe, Rpe2), as in step 4 of reaction sequence 14.
Step 5: From the product of step 3: D-Ribulose 5-phosphate <=> D-Ribose 5-phosphate. Reaction R01056 (RpiB), as in step 5 of reaction sequence 14.
Step 6: D-Ribose 5-phosphate + D-Xylulose 5-phosphate <=> Sedoheptulose 7-phosphate + D-Glyceraldehyde 3-phosphate. Reaction R01641 (TktA), as in step 3 of reaction sequence 14.
Step 7: Sedoheptulose 7-phosphate + D-Glyceraldehyde 3-phosphate <=> D-Erythrose 4-phosphate + D-Fructose 6-phosphate. Reaction R08575 (MipB), as in step 2 of reaction sequence 14.
Step 8: D-Erythrose 4-phosphate + D-Xylulose 5-phosphate <=> D-Fructose 6-phosphate + D-Glyceraldehyde 3-phosphate. Reaction R01067 (TktA), as in step 1 of reaction sequence 14.
Step 9: D-Fructose 6-phosphate <=> alpha-D-Glucose 6-phosphate. Reaction R13199 (Pgi), as in step 2 of reaction sequence 4.
Step 10: alpha-D-Glucose 6-phosphate <=> beta-D-Glucose 6-phosphate (R02739, EC 5.3.1.9). Catalysed by glucose-6-phosphate isomerase: Pgi.

Reaction sequence 33 (genes listed for only part of it):
Step 1: 5-Phospho-alpha-D-ribose 1-diphosphate + L-Glutamine <=> 5-Phosphoribosylamine. 5-Phosphoribosylamine + Diphosphate + L-Glutamate <=> L-Glutamine + 5-Phospho-alpha-D-ribose 1-diphosphate + H2O (R01072, EC 2.4.2.14). Catalysed by amidophosphoribosyltransferase: PurF (TTE0812).
Step 2: 5-Phosphoribosylamine <=> 5'-Phosphoribosylglycinamide. ATP + 5-Phosphoribosylamine + Glycine <=> ADP + Orthophosphate + 5'-Phosphoribosylglycinamide (R04144, EC 6.3.4.13). Catalysed by phosphoribosylamine---glycine ligase: PurD (TTE0593).
Step 3: 5'-Phosphoribosylglycinamide <=> 5'-Phosphoribosyl-N-formylglycinamide. 10-Formyltetrahydrofolate + 5'-Phosphoribosylglycinamide <=> Tetrahydrofolate + 5'-Phosphoribosyl-N-formylglycinamide (R04325, EC 2.1.2.2). Catalysed by phosphoribosylglycinamide formyltransferase 1: PurN (TTE0591).
Step 4: 5'-Phosphoribosyl-N-formylglycinamide <=> 2-(Formamido)-N1-(5'-phosphoribosyl)acetamidine. ATP + 5'-Phosphoribosyl-N-formylglycinamide + L-Glutamine + H2O <=> ADP + Orthophosphate + 2-(Formamido)-N1-(5'-phosphoribosyl)acetamidine + L-Glutamate (R04463, EC 6.3.5.3). Catalysed by phosphoribosylformylglycinamidine synthase subunit PurS: PurS (TTE0809); phosphoribosylformylglycinamidine synthase subunit PurQ / glutaminase: PurL (TTE0810); phosphoribosylformylglycinamidine synthase subunit PurL: PurL2 (TTE0811).
Step 5: 2-(Formamido)-N1-(5'-phosphoribosyl)acetamidine <=> Aminoimidazole ribotide. ATP + 2-(Formamido)-N1-(5'-phosphoribosyl)acetamidine <=> ADP + Orthophosphate + Aminoimidazole ribotide (R04208, EC 6.3.3.1). Catalysed by phosphoribosylformylglycinamidine cyclo-ligase: PurM (TTE0590).
Step 6: Aminoimidazole ribotide <=> 5-Carboxyamino-1-(5-phospho-D-ribosyl)imidazole. Reaction R07404. No gene is listed for this step.
Step 7: 5-Carboxyamino-1-(5-phospho-D-ribosyl)imidazole <=> 1-(5-Phospho-D-ribosyl)-5-amino-4-imidazolecarboxylate (R07405, EC 5.4.99.18). Catalysed by 5-(carboxyamino)imidazole ribonucleotide mutase: PurE (TTE0585).
Step 8: 1-(5-Phospho-D-ribosyl)-5-amino-4-imidazolecarboxylate <=> 1-(5'-Phosphoribosyl)-5-amino-4-(N-succinocarboxamide)-imidazole. ATP + 1-(5-Phospho-D-ribosyl)-5-amino-4-imidazolecarboxylate + L-Aspartate <=> ADP + Orthophosphate + 1-(5'-Phosphoribosyl)-5-amino-4-(N-succinocarboxamide)-imidazole (R04591, EC 6.3.2.6). Catalysed by phosphoribosylaminoimidazole-succinocarboxamide synthase: PurC (TTE0588).
Step 9: 1-(5'-Phosphoribosyl)-5-amino-4-(N-succinocarboxamide)-imidazole <=> 1-(5'-Phosphoribosyl)-5-amino-4-imidazolecarboxamide. 1-(5'-Phosphoribosyl)-5-amino-4-(N-succinocarboxamide)-imidazole <=> Fumarate + 1-(5'-Phosphoribosyl)-5-amino-4-imidazolecarboxamide (R04559, EC 4.3.2.2). Catalysed by adenylosuccinate lyase: PurB.
Step 10: 1-(5'-Phosphoribosyl)-5-amino-4-imidazolecarboxamide <=> 1-(5'-Phosphoribosyl)-5-formamido-4-imidazolecarboxamide. 10-Formyltetrahydrofolate + 1-(5'-Phosphoribosyl)-5-amino-4-imidazolecarboxamide <=> Tetrahydrofolate + 1-(5'-Phosphoribosyl)-5-formamido-4-imidazolecarboxamide (R04560, EC 2.1.2.3). Catalysed by phosphoribosylaminoimidazolecarboxamide formyltransferase / IMP cyclohydrolase: PurH (TTE0592).
Step 11: 1-(5'-Phosphoribosyl)-5-formamido-4-imidazolecarboxamide <=> IMP. IMP + H2O <=> 1-(5'-Phosphoribosyl)-5-formamido-4-imidazolecarboxamide (R01127, EC 3.5.4.10). Catalysed by phosphoribosylaminoimidazolecarboxamide formyltransferase / IMP cyclohydrolase: PurH.

Reaction sequence 34 (genes listed for only part of it):
Step 1: Acetyl-CoA + Oxaloacetate <=> Citrate. Reaction R00351. No gene is listed for this step.
Step 2: Citrate <=> Isocitrate. Citrate <=> cis-Aconitate + H2O (R01325, EC 4.2.1.3). Catalysed by aconitate hydratase: AcnA (TTE0473). Then: Isocitrate <=> cis-Aconitate + H2O (R01900, EC 4.2.1.3). Catalysed by aconitate hydratase: AcnA. Alternatively: Citrate <=> Isocitrate (R01324, EC 4.2.1.3). Catalysed by aconitate hydratase: AcnA.
Step 3: Isocitrate <=> 2-Oxoglutarate. Isocitrate + NADP+ <=> Oxalosuccinate + NADPH + H+ (R01899, EC 1.1.1.42). Catalysed by isocitrate dehydrogenase: Icd (TTE0387). Then: Oxalosuccinate <=> 2-Oxoglutarate + CO2 (R00268, EC 1.1.1.42). Catalysed by isocitrate dehydrogenase: Icd. Alternatively: Isocitrate + NADP+ <=> 2-Oxoglutarate + CO2 + NADPH + H+ (R00267, EC 1.1.1.42). Catalysed by isocitrate dehydrogenase: Icd.
Step 4: 2-Oxoglutarate + Enzyme N6-(lipoyl)lysine => [Dihydrolipoyllysine-residue succinyltransferase] S-succinyldihydrolipoyllysine. Reaction R00621 then R03316 or R01700. No gene is listed for this step.
Step 5: [Dihydrolipoyllysine-residue succinyltransferase] S-succinyldihydrolipoyllysine => Succinyl-CoA + Enzyme N6-(dihydrolipoyl)lysine. Reaction R02570. No gene is listed for this step.
Step 6: Enzyme N6-(dihydrolipoyl)lysine <=> Enzyme N6-(lipoyl)lysine. Reaction R07618 (Lpd, Lpd2), as in step 4 of reaction sequence 22.
- Alternative to steps 4-5: 2-Oxoglutarate <=> Succinyl-CoA. 2 Reduced ferredoxin + Succinyl-CoA + CO2 + 2 H+ <=> 2 Oxidized ferredoxin + 2-Oxoglutarate + CoA (R01197, EC 1.2.7.11, 1.2.7.3). Catalysed by 2-oxoglutarate/2-oxoacid ferredoxin oxidoreductase subunit alpha: PorA2, PorA3, PorA4, PorA6; 2-oxoglutarate/2-oxoacid ferredoxin oxidoreductase subunit beta: PorB, PorB2, PorB3; 2-oxoglutarate ferredoxin oxidoreductase subunit delta: TTE1216, NapF3 (TTE1339), NapF4 (TTE1605), TTE2199; 2-oxoglutarate ferredoxin oxidoreductase subunit gamma: PorG (TTE1211), PorG2 (TTE1342).
Step 7: Succinyl-CoA <=> Succinate. Reaction R00405 or R00432 or R00727 or R10343. No gene is listed for this step.
Step 8: Succinate <=> Fumarate. Reaction R02164. No gene is listed for this step.
Step 9: Fumarate <=> (S)-Malate. (S)-Malate <=> Fumarate + H2O (R01082, EC 4.2.1.2). Catalysed by fumarate hydratase subunit alpha: TtdA (TTE0075); fumarate hydratase subunit beta: FumA (TTE0076).
Step 10: (S)-Malate <=> Oxaloacetate. Reaction R00342 or R00361. No gene is listed for this step.

Reaction sequence 35:
Step 1: ADP <=> dADP. dADP + Thioredoxin disulfide + H2O <=> Thioredoxin + ADP (R02017, EC 1.17.4.1). Catalysed by ribonucleoside-diphosphate reductase alpha chain: NrdA (TTE2336).
Step 2: dADP <=> dATP. ATP + dADP <=> ADP + dATP (R01137, EC 2.7.4.6). Catalysed by nucleoside-diphosphate kinase: Ndk.
Step 3: New starting compound: GDP <=> dGDP. dGDP + Thioredoxin disulfide + H2O <=> GDP + Thioredoxin (R02019, EC 1.17.4.1). Catalysed by ribonucleoside-diphosphate reductase alpha chain: NrdA.
Step 4: dGDP <=> dGTP. ATP + dGDP <=> ADP + dGTP (R01857, EC 2.7.4.6). Catalysed by nucleoside-diphosphate kinase: Ndk.
Step 5: New starting compound: CDP <=> dCDP. dCDP + Thioredoxin disulfide + H2O <=> Thioredoxin + CDP (R02024, EC 1.17.4.1). Catalysed by ribonucleoside-diphosphate reductase alpha chain: NrdA.
Step 6: dCDP <=> dCTP. ATP + dCDP <=> ADP + dCTP (R02326, EC 2.7.4.6). Catalysed by nucleoside-diphosphate kinase: Ndk.
Step 7: New starting compound: UDP <=> dUDP. dUDP + Thioredoxin disulfide + H2O <=> Thioredoxin + UDP (R02018, EC 1.17.4.1). Catalysed by ribonucleoside-diphosphate reductase alpha chain: NrdA.
Step 8: dUDP <=> dUTP. ATP + dUDP <=> ADP + dUTP (R02331, EC 2.7.4.6). Catalysed by nucleoside-diphosphate kinase: Ndk.

Reaction sequence 36 (genes listed for only part of it):
Step 1: Cob(II)yrinate a,c diamide <=> Adenosyl cobyrinate a,c diamide. 2 ATP + 2 Cob(II)yrinate a,c diamide + [Reduced NADPH---hemoprotein reductase] <=> 2 Triphosphate + 2 Adenosyl cobyrinate a,c diamide + [Oxidized NADPH---hemoprotein reductase] (R12184, EC 2.5.1.17). Catalysed by cob(I)alamin adenosyltransferase: BtuR (TTE0370), BtuR2 (TTE0526).
Step 2: Adenosyl cobyrinate a,c diamide <=> Adenosyl cobyrinate hexaamide. Adenosyl cobyrinate a,c diamide + 4 L-Glutamine + 4 ATP + 4 H2O <=> Adenosyl cobyrinate hexaamide + 4 L-Glutamate + 4 Orthophosphate + 4 ADP (R05225, EC 6.3.5.10). Catalysed by adenosylcobyric acid synthase: CobQ (TTE0376).
Step 3: Adenosyl cobyrinate hexaamide <=> Adenosyl cobinamide. ATP + Adenosyl cobyrinate hexaamide + (R)-1-Aminopropan-2-ol <=> ADP + Orthophosphate + Adenosyl cobinamide (R07302, EC 6.3.1.10). Catalysed by adenosylcobinamide-phosphate synthase: CbiB (TTE0377).
Step 4: Adenosyl cobinamide <=> Adenosyl cobinamide phosphate. Adenosyl cobinamide + ATP <=> Adenosyl cobinamide phosphate + ADP (R05221, EC 2.7.1.156). Catalysed by adenosylcobinamide kinase / adenosylcobinamide-phosphate guanylyltransferase: CobU (TTE0381). Alternatively: Adenosyl cobinamide + GTP <=> Adenosyl cobinamide phosphate + GDP (R06558, EC 2.7.1.156). Catalysed by adenosylcobinamide kinase / adenosylcobinamide-phosphate guanylyltransferase: CobU.
- Alternative to steps 3-4: Adenosyl cobyrinate hexaamide <=> Adenosyl cobinamide phosphate. Adenosyl cobyrinate hexaamide + D-1-Aminopropan-2-ol O-phosphate + ATP <=> Adenosyl cobinamide phosphate + ADP + Orthophosphate (R06529, EC 6.3.1.10). Catalysed by adenosylcobinamide-phosphate synthase: CbiB.
Step 5: Adenosyl cobinamide phosphate <=> Adenosine-GDP-cobinamide. Adenosyl cobinamide phosphate + GTP <=> Adenosine-GDP-cobinamide + Diphosphate (R05222, EC 2.7.7.62). Catalysed by adenosylcobinamide kinase / adenosylcobinamide-phosphate guanylyltransferase: CobU.
Step 6: New starting compound: Dimethylbenzimidazole <=> N1-(5-Phospho-alpha-D-ribosyl)-5,6-dimethylbenzimidazole. Reaction R04148. No gene is listed for this step.
Step 7: N1-(5-Phospho-alpha-D-ribosyl)-5,6-dimethylbenzimidazole <=> alpha-Ribazole. Reaction R04594. No gene is listed for this step.
Step 8: Adenosine-GDP-cobinamide + alpha-Ribazole <=> Cobamide coenzyme. Cobamide coenzyme + GMP <=> Adenosine-GDP-cobinamide + alpha-Ribazole (R05223, EC 2.7.8.26). Catalysed by adenosylcobinamide-GDP ribazoletransferase: CobS (TTE0382).

Reaction sequence 37 (genes listed for only part of it):
Step 1: D-Glyceraldehyde 3-phosphate + Pyruvate <=> 1-Deoxy-D-xylulose 5-phosphate. Pyruvate + D-Glyceraldehyde 3-phosphate <=> 1-Deoxy-D-xylulose 5-phosphate + CO2 (R05636, EC 2.2.1.7). Catalysed by 1-deoxy-D-xylulose-5-phosphate synthase: Dxs (TTE1298).
Step 2: 1-Deoxy-D-xylulose 5-phosphate <=> 2-C-Methyl-D-erythritol 4-phosphate. 2-C-Methyl-D-erythritol 4-phosphate + NADP+ <=> 1-Deoxy-D-xylulose 5-phosphate + NADPH + H+ (R05688, EC 1.1.1.267). Catalysed by 1-deoxy-D-xylulose-5-phosphate reductoisomerase: Dxr (TTE1402).
Step 3: 2-C-Methyl-D-erythritol 4-phosphate <=> 4-(Cytidine 5'-diphospho)-2-C-methyl-D-erythritol. 2-C-Methyl-D-erythritol 4-phosphate + CTP <=> 4-(Cytidine 5'-diphospho)-2-C-methyl-D-erythritol + Diphosphate (R05633, EC 2.7.7.60). Catalysed by 2-C-methyl-D-erythritol 4-phosphate cytidylyltransferase: IspD (TTE2322).
Step 4: 4-(Cytidine 5'-diphospho)-2-C-methyl-D-erythritol <=> 2-Phospho-4-(cytidine 5'-diphospho)-2-C-methyl-D-erythritol. 4-(Cytidine 5'-diphospho)-2-C-methyl-D-erythritol + ATP <=> 2-Phospho-4-(cytidine 5'-diphospho)-2-C-methyl-D-erythritol + ADP (R05634, EC 2.7.1.148). Catalysed by 4-diphosphocytidyl-2-C-methyl-D-erythritol kinase: IspE (TTE2559).
Step 5: 2-Phospho-4-(cytidine 5'-diphospho)-2-C-methyl-D-erythritol <=> 2-C-Methyl-D-erythritol 2,4-cyclodiphosphate. 2-Phospho-4-(cytidine 5'-diphospho)-2-C-methyl-D-erythritol <=> 2-C-Methyl-D-erythritol 2,4-cyclodiphosphate + CMP (R05637, EC 4.6.1.12). Catalysed by 2-C-methyl-D-erythritol 2,4-cyclodiphosphate synthase: IspF (TTE2320).
Step 6: 2-C-Methyl-D-erythritol 2,4-cyclodiphosphate <=> 1-Hydroxy-2-methyl-2-butenyl 4-diphosphate. 2-C-Methyl-D-erythritol 2,4-cyclodiphosphate + 2 Reduced ferredoxin <=> 1-Hydroxy-2-methyl-2-butenyl 4-diphosphate + H2O + 2 Oxidized ferredoxin (R08689, EC 1.17.7.1). Catalysed by (E)-4-hydroxy-3-methylbut-2-enyl-diphosphate synthase: GcpE (TTE1400). Alternatively: 1-Hydroxy-2-methyl-2-butenyl 4-diphosphate + H2O + Oxidized flavodoxin <=> 2-C-Methyl-D-erythritol 2,4-cyclodiphosphate + Reduced flavodoxin (R10859, EC 1.17.7.3). Catalysed by (E)-4-hydroxy-3-methylbut-2-enyl-diphosphate synthase: GcpE.
Step 7: 1-Hydroxy-2-methyl-2-butenyl 4-diphosphate <=> Isopentenyl diphosphate. 1-Hydroxy-2-methyl-2-butenyl 4-diphosphate + 2 Reduced ferredoxin + 2 H+ <=> Isopentenyl diphosphate + 2 Oxidized ferredoxin + H2O (R05884, EC 1.17.7.4). Catalysed by 4-hydroxy-3-methylbut-2-en-1-yl diphosphate reductase: LytB (TTE1352).
Step 8: Isopentenyl diphosphate <=> Dimethylallyl diphosphate. Reaction R01123. No gene is listed for this step.

Reaction sequence 38 (genes listed for only part of it):
Step 1: L-Aspartate <=> 4-Phospho-L-aspartate. Reaction R00480 (LysC), as in step 1 of reaction sequence 5.
Step 2: 4-Phospho-L-aspartate <=> L-Aspartate 4-semialdehyde. Reaction R02291 (Asd), as in step 2 of reaction sequence 5.
Step 3: L-Aspartate 4-semialdehyde <=> L-Homoserine. Reaction R01773 (ThrA, ThrA2), as in step 3 of reaction sequence 11. Alternatively: Reaction R01775 (ThrA, ThrA2), as in step 3 of reaction sequence 11.
Step 4: L-Homoserine <=> O-Succinyl-L-homoserine. Reaction R01777. No gene is listed for this step.
Step 5: O-Succinyl-L-homoserine <=> L-Cystathionine. O-Succinyl-L-homoserine + L-Cysteine <=> L-Cystathionine + Succinate (R03260, EC 2.5.1.48). Catalysed by cystathionine gamma-synthase: MetC2 (TTE1574).
Step 6: From the product of step 3: L-Homoserine <=> O-Phospho-L-homoserine. Reaction R01771 (ThrB), as in step 4 of reaction sequence 11.
Step 7: O-Phospho-L-homoserine <=> L-Cystathionine. Reaction R13363. No gene is listed for this step.
Step 8: L-Cystathionine <=> L-Homocysteine. Reaction R01286. No gene is listed for this step.
Step 9: L-Homocysteine <=> L-Methionine. 5-Methyltetrahydrofolate + L-Homocysteine <=> Tetrahydrofolate + L-Methionine (R00946, EC 2.1.1.13). Catalysed by 5-methyltetrahydrofolate--homocysteine methyltransferase: MetH2 (TTE1803).

Reaction sequence 39 (genes listed for only part of it):
Step 1: Sulfur-carrier protein <=> Adenylyl-[sulfur-carrier protein]. Sulfur-carrier protein + ATP <=> Adenylyl-[sulfur-carrier protein] + Diphosphate (R07459, EC 2.7.7.73). Catalysed by sulfur carrier protein ThiS adenylyltransferase: ThiF (TTE2471).
Step 2: Adenylyl-[sulfur-carrier protein] <=> Thiocarboxy-[sulfur-carrier protein]. [Enzyme]-S-sulfanylcysteine + Adenylyl-[sulfur-carrier protein] + Reduced acceptor <=> AMP + Thiocarboxy-[sulfur-carrier protein] + [Enzyme]-cysteine + Acceptor (R07461, EC 2.8.1.4). Catalysed by tRNA uracil 4-sulfurtransferase: ThiI (TTE1662).
Step 3: New starting compound: L-Tyrosine <=> Iminoglycine. L-Tyrosine + S-Adenosyl-L-methionine + Reduced acceptor <=> Iminoglycine + 4-Cresol + 5'-Deoxyadenosine + L-Methionine + Acceptor (R10246, EC 4.1.99.19). Catalysed by 2-iminoacetate synthase: ThiH (TTE1568).
Step 4: 1-Deoxy-D-xylulose 5-phosphate + Iminoglycine + Thiocarboxy-[sulfur-carrier protein] <=> 2-[(2R,5Z)-2-Carboxy-4-methylthiazol-5(2H)-ylidene]ethyl phosphate. Reaction R10247. No gene is listed for this step.
Step 5: 2-[(2R,5Z)-2-Carboxy-4-methylthiazol-5(2H)-ylidene]ethyl phosphate <=> 2-(2-Carboxy-4-methylthiazol-5-yl)ethyl phosphate. Reaction R09977. No gene is listed for this step.
Step 6: New starting compound: Aminoimidazole ribotide <=> 4-Amino-2-methyl-5-(phosphooxymethyl)pyrimidine. Aminoimidazole ribotide + S-Adenosyl-L-methionine <=> 4-Amino-2-methyl-5-(phosphooxymethyl)pyrimidine + 5'-Deoxyadenosine + L-Methionine + Formate + CO (R03472, EC 4.1.99.17). Catalysed by phosphomethylpyrimidine synthase: ThiC (TTE1565).
Step 7: 4-Amino-2-methyl-5-(phosphooxymethyl)pyrimidine <=> 4-Amino-5-hydroxymethyl-2-methylpyrimidine diphosphate. Reaction R04509 (ThiD), as in step 3 of reaction sequence 24.
Step 8: 4-Amino-5-hydroxymethyl-2-methylpyrimidine diphosphate + 2-(2-Carboxy-4-methylthiazol-5-yl)ethyl phosphate <=> Thiamin monophosphate. 4-Amino-5-hydroxymethyl-2-methylpyrimidine diphosphate + 2-(2-Carboxy-4-methylthiazol-5-yl)ethyl phosphate <=> Thiamin monophosphate + Diphosphate + CO2 (R10712, EC 2.5.1.3). Catalysed by thiamine-phosphate pyrophosphorylase: ThiE.
Step 9: Thiamin monophosphate <=> Thiamin diphosphate. Reaction R00617. No gene is listed for this step.

Reaction sequence 40:
Step 1: L-Glutamine <=> Carbamoyl phosphate. 2 ATP + L-Glutamine + HCO3- + H2O <=> 2 ADP + Orthophosphate + L-Glutamate + Carbamoyl phosphate (R00575, EC 6.3.5.5). Catalysed by carbamoyl-phosphate synthase large subunit: CarB (TTE0816); carbamoyl-phosphate synthase small subunit: CarA (TTE0815).

This pathway is Metabolic pathways - Caldanaerobacter subterraneus subsp. tengcongensis.
KEGG pathway tte01100
